BT (cumbof/muODE): di-myo-inositol phosphate biosynthesis
Organism: an organism or community that the file does not name
4 reactions and 1 gene.

1. 1D-myo-inositol-3-phosphate lyase (isomerizing), EC 5.5.1.4
   D-glucose-6-phosphate ⇌ Inositol 3-phosphate  (cytosol)
   Genes: CP092641_1_4261

2. 1D-myo-inositol-3-phosphate lyase (isomerizing), EC 5.5.1.4
   6-O-phosphonato-alpha-D-glucopyranose ⇌ Inositol 3-phosphate  (cytosol)
   Genes: CP092641_1_4261

3. 1D-myo-inositol-3-phosphate lyase (isomerizing), EC 5.5.1.4
   beta-D-Glucose 6-phosphate ⇌ Inositol 3-phosphate  (cytosol)
   Genes: CP092641_1_4261

4. myo-Inositol Synthesis, EC 5.5.1.4
   H2O + D-glucose-6-phosphate → Phosphate + L-Inositol  (cytosol)
   Genes: CP092641_1_4261